Gut microbiome atlas model msp_0131: One carbon pool by folate
Organism: Phascolarctobacterium faecium (metagenomic species pangenome msp_0131)
16 reactions.
The model file names no subsystems; reactions are grouped by the subsystem or pathway that their identifiers have in BiGG, VMH, KEGG or MetaCyc, so a group may be only a fragment of its pathway.

reaction | equation | compartment | EC | gene rule | PMID
5,6,7,8-Tetrahydrofolate:NAD+ oxidoreductase | NADH + H+ + Dihydrofolate -> NAD + Tetrahydrofolate | cytosol | 1.5.1.3 | - | -
Formate:tetrahydrofolate ligase (ADP-forming) | ATP + Formate + Tetrahydrofolate -> ADP + Phosphate + 10-Formyltetrahydrofolate | cytosol | 3.5.4.9, 6.3.4.3 | - | -
5,10-Methenyltetrahydrofolate 5-hydrolase(decyclizing) | H2O + 5-10-Methenyltetrahydrofolate <-> H+ + 10-Formyltetrahydrofolate | cytosol | 3.5.4.9, 6.3.4.3 | - | -
10-Formyltetrahydrofolate:L-methionyl-tRNA N-formyltransferase | 10-Formyltetrahydrofolate + L-Methionyl-tRNA -> H+ + Tetrahydrofolate + N-Formylmethionyl-tRNA | cytosol | 2.1.2.9 | - | -
dihydrofolate reductase | 2 NADP + Tetrahydrofolate -> 2 NADPH + 2 H+ + Folate | cytosol | 1.5.1.3 | - | -
5,6,7,8-Tetrahydrofolate:NAD+ oxidoreductase | 2 NAD + Tetrahydrofolate <-> 2 NADH + 2 H+ + Folate | cytosol | 1.5.1.3 | - | -
5,6,7,8-Tetrahydrofolate:NADP+ oxidoreductase | NADPH + H+ + Dihydrofolate -> NADP + Tetrahydrofolate | cytosol | 1.5.1.3 | - | -
5,10-methylenetetrahydrofolate:NADP+ oxidoreductase | NADP + 5-10-Methylenetetrahydrofolate <-> NADPH + 5-10-Methenyltetrahydrofolate | cytosol | 1.5.1.5 | - | -
rxn03005 | H2O + 5-10-Methenyltetrahydrofolate + GAR -> 2 H+ + Tetrahydrofolate + N-Formyl-GAR | cytosol | 2.1.2.2 | - | -
5-methyltetrahydrofolate:NADP+ oxidoreductase | NADPH + H+ + 5-10-Methylenetetrahydrofolate -> NADP + 5-Methyltetrahydrofolate | cytosol | 1.5.1.20, 1.7.99.5 | - | -
Dihydrofolate:NAD+ oxidoreductase | NAD + Dihydrofolate -> NADH + H+ + Folate | cytosol | 1.5.1.3 | - | -
Dihydrofolate:NADP+ oxidoreductase | NADP + Dihydrofolate -> NADPH + H+ + Folate | cytosol | 1.5.1.3 | - | -
5-Formyltetrahydrofolate cyclo-ligase (ADP-forming) | ATP + 5-Formyltetrahydrofolate -> ADP + Phosphate + 5-10-Methenyltetrahydrofolate | cytosol | 6.3.3.2 | - | -
5-Formiminotetrahydrofolate ammonia-lyase (cyclizing) | 2 H+ + 5-Formiminotetrahydrofolate -> NH3 + 5-10-Methenyltetrahydrofolate | cytosol | 4.3.1.4 | - | -
5-Formyltetrahydrofolate:L-glutamate N-formiminotransferase | L-Glutamate + 5-Formyltetrahydrofolate -> H+ + Tetrahydrofolate + N-Formyl-L-glutamate | cytosol | 2.1.2.5 | - | -
5-methyltetrahydrofolate:NAD+ oxidoreductase | NADH + H+ + 5-10-Methylenetetrahydrofolate -> NAD + 5-Methyltetrahydrofolate | cytosol | 1.5.1.20 | - | -